AGORA2 Lactococcus garvieae Tac2: Citric acid cycle
Organism: Lactococcus garvieae Tac2
4 reactions and 5 genes.
Reactions are grouped by the subsystem they have in other AGORA2 strains.

1. malic enzyme (NAD) (ME1), EC 1.1.1.38
   L-malate + Nicotinamide adenine dinucleotide -> Carbon dioxide + Nicotinamide adenine dinucleotide - reduced + Pyruvate  (cytoplasm)
   Genes: WP_004257128.1 or C268_RS0109085

2. ITP oxaloacetate carboxy lyase adding ITP phosphoenolpyruvate forming, irreversible (OAACLi)
   ITP(3-) + Oxaloacetate -> Carbon dioxide + IDP(3-) + Phosphoenolpyruvate  (cytoplasm)
   Genes: C268_RS0102455 or WP_003134174.1

3. fumarate reductase (FRD7), EC 1.3.99.1
   Fumarate + Ubiquinol-8 -> Ubiquinone-8 + Succinate  (cytoplasm)

4. succinate dehydrogenase (SUCD1), EC 1.3.5.2
   Flavin adenine dinucleotide oxidized + Succinate <-> Flavin adenine dinucleotide reduced + Fumarate  (cytoplasm)
   Genes: C268_RS0110965